A KEGG organism pathway
Organism: Pseudoalteromonas sp. LC2018020214 (Prokaryotes > Bacteria > other Gammaproteobacteria > Pseudoalteromonas)
Genes are placed on KEGG's reference pathway by orthology. The organism may not use every step.

Reactions:
* epsilon-Caprolactone => 6-Hydroxyhexanoic acid. epsilon-Caprolactone + H2O <=> 6-Hydroxyhexanoic acid (R03751, EC 3.1.1.17). Catalysed by gluconolactonase: JG479_08975.
* 5-Carboxy-2-pentenoyl-CoA => (3S)-3-Hydroxyadipyl-CoA. 5-Carboxy-2-pentenoyl-CoA + H2O <=> (3S)-3-Hydroxyadipyl-CoA (R06942, EC 4.2.1.17). Catalysed by 3-hydroxyacyl-CoA dehydrogenase / enoyl-CoA hydratase / 3-hydroxybutyryl-CoA epimerase: fadJ (JG479_11290); 3-hydroxyacyl-CoA dehydrogenase / enoyl-CoA hydratase / 3-hydroxybutyryl-CoA epimerase / enoyl-CoA isomerase: fadB (JG479_00055).
* (3S)-3-Hydroxyadipyl-CoA => 3-Oxoadipyl-CoA. (3S)-3-Hydroxyadipyl-CoA + NAD+ <=> 3-Oxoadipyl-CoA + NADH + H+ (R06941, EC 1.1.1.35). Catalysed by 3-hydroxyacyl-CoA dehydrogenase / enoyl-CoA hydratase / 3-hydroxybutyryl-CoA epimerase: fadJ; 3-hydroxyacyl-CoA dehydrogenase / enoyl-CoA hydratase / 3-hydroxybutyryl-CoA epimerase / enoyl-CoA isomerase: fadB.

Name of this pathway: Caprolactam degradation - Pseudoalteromonas sp. LC2018020214
KEGG pathway pslc00930
Class: Metabolism > Xenobiotics biodegradation and metabolism
